AGORA2 Treponema denticola ATCC 33520: NAD metabolism
Organism: Treponema denticola ATCC 33520
11 reactions and 10 genes.

1. NAD Kinase, EC 2.7.1.23
   ATP + Nicotinamide adenine dinucleotide → ADP + proton + Nicotinamide adenine dinucleotide phosphate  (cytosol)
   Genes: HMPREF9722_RS08355

2. NAD kinase (dTTP), EC 2.7.1.23
   dTTP + Nicotinamide adenine dinucleotide → dTDP + proton + Nicotinamide adenine dinucleotide phosphate  (cytosol)
   Genes: HMPREF9722_RS08355

3. Purine-Nucleoside Phosphorylase, EC 2.4.2.-, 2.4.2.1
   hydrogenphosphate + N-Ribosylnicotinamide ⇌ proton + Nicotinamide + alpha-D-Ribose 1-phosphate  (cytosol)
   Genes: HMPREF9722_RS00585

4. nucleotide phosphatase, EC 2.4.2.1
   proton + Nicotinate + alpha-D-Ribose 1-phosphate ⇌ Nicotinate D-ribonucleoside + hydrogenphosphate  (cytosol)
   Genes: HMPREF9722_RS00585

5. NAD(P) transhydrogenase (B-specific), EC 1.6.1.1
   Nicotinamide adenine dinucleotide + Nicotinamide adenine dinucleotide phosphate - reduced ⇌ Nicotinamide adenine dinucleotide - reduced + Nicotinamide adenine dinucleotide phosphate  (cytosol)
   Genes: (HMPREF9722_RS10380 or HMPREF9722_RS10375) or HMPREF9722_RS10385

6. NAD synthase (nh3), EC 6.3.1.5, 6.3.5.1
   ATP + Deamino-NAD+ + Ammonium → AMP + proton + Nicotinamide adenine dinucleotide + Diphosphate  (cytosol)
   Genes: HMPREF9722_RS09325

7. NAD Synthase (Glutamine-Hydrolysing), EC 6.3.5.1
   ATP + Deamino-NAD+ + L-glutamine + Water → AMP + L-glutamate + proton + Nicotinamide adenine dinucleotide + Diphosphate  (cytosol)
   Genes: HMPREF9722_RS09325

8. NAPRTase, EC 2.4.2.11
   proton + Nicotinate + 5-Phospho-alpha-D-ribose 1-diphosphate → Nicotinate D-ribonucleotide + Diphosphate  (cytosol)
   Genes: HMPREF9722_RS02055

9. Nicotinate-Nucleotide Adenylyltransferase, EC 2.7.7.1, 2.7.7.18
   ATP + proton + Nicotinate D-ribonucleotide → Deamino-NAD+ + Diphosphate  (cytosol)
   Genes: HMPREF9722_RS07415

10. Nicotinate-nucleotide dimethylbenzimidazole phosphoribosyltransferase, EC 2.4.2.21
   5,6-Dimethylbenzimidazole + Nicotinate D-ribonucleotide → N1-(5-Phospho-alpha-D-ribosyl)-5,6-dimethylbenzimidazole + proton + Nicotinate  (cytosol)
   Genes: HMPREF9722_RS11670

11. Nicotinate D-Ribonucleotide Phosphohydrolase, EC 3.1.3.-, 3.1.3.5
   Water + Nicotinate D-ribonucleotide → Nicotinate D-ribonucleoside + hydrogenphosphate  (cytosol)
   Genes: HMPREF9722_RS05375

Genes: HMPREF9722_RS08355, HMPREF9722_RS09325, HMPREF9722_RS02055, HMPREF9722_RS07415, HMPREF9722_RS11670, HMPREF9722_RS00585, HMPREF9722_RS05375, HMPREF9722_RS10380, HMPREF9722_RS10375, HMPREF9722_RS10385